. (ModelSEED/MicrobiomeNotebooks): Exchange and demand reactions
Organism: Anaerostipes caccae L1-92
90 reactions.

Boundary reactions, extracellular, both ways: Phosphonate; Glycerol-3-phosphate; O2; Dulcose; GLUM; Melibiose; Propionate; Pyruvate; fe3; Co2+; CO2; Putrescine; Ferrichrome; Sulfate; Mg; (R)-1,2-Propanediol; L-Ascorbate; Cu2+; Salicin; L-Proline; H2S2O3; Citrate; D-Mannitol; L-methionine R-oxide; Tetrathionate; XAN; H+; BIOT; Zn2+; L-Glutamine; NH3; CELB; Xylose; D-Fructose; L-Arginine; Cl-; Thiamine phosphate; BDOH; L-Methionine; Enterobactin; L-Alanine; Fe2+; Sulfite; TRHL; Sorbitol; H2O; Maltose; N-Acetyl-D-glucosamine; L-Aspartate; L-Lysine; (R)-3-Hydroxybutanoate; Spermidine; Succinate; Fe-enterochlin; Hg2+; Glycerol; D-Mannose; D-Glucose; Na+; Cd2+; Ornithine; Acetaldehyde; Formate; Molybdate; H2; n-Butanol; D-Lactate; Phosphate; L-Methionine S-oxide; Ursin; Sucrose; Ciliatine; Thiamin; Uracil; L-Glutamate; K+; Riboflavin; Ca2+; Pb; Ethanol; D-Methionine; D-Alanine; Acetate; H2S; LACT; chromate.
Boundary reactions, cytosol, leaves the system: p-Cresol; 5'-Deoxyadenosine; Biomass; glycogen(n-1).